A KEGG organism pathway
Organism: Staphylococcus aureus subsp. aureus Mu3 (MRSA/hetero-VISA) (Prokaryotes > Bacteria > Bacilli > Staphylococcus)
Genes are placed on KEGG's reference pathway by orthology. The organism may not use every step.

Reaction sequence 1
Step 1: ADP => dADP. dADP + Thioredoxin disulfide + H2O <=> Thioredoxin + ADP (R02017, EC 1.17.4.1). Catalysed by ribonucleoside-diphosphate reductase alpha chain: nrdE (SAHV_0728); ribonucleoside-diphosphate reductase beta chain: nrdF (SAHV_0729).
Step 2: dADP <=> dATP. ATP + dADP <=> ADP + dATP (R01137, EC 2.7.4.6). Catalysed by nucleoside-diphosphate kinase: ndk (SAHV_1457).
Step 3: New starting compound: GDP => dGDP. dGDP + Thioredoxin disulfide + H2O <=> GDP + Thioredoxin (R02019, EC 1.17.4.1). Catalysed by ribonucleoside-diphosphate reductase alpha chain: nrdE; ribonucleoside-diphosphate reductase beta chain: nrdF.
Step 4: dGDP <=> dGTP. ATP + dGDP <=> ADP + dGTP (R01857, EC 2.7.4.6). Catalysed by nucleoside-diphosphate kinase: ndk.
Step 5: New starting compound: CDP => dCDP. dCDP + Thioredoxin disulfide + H2O <=> Thioredoxin + CDP (R02024, EC 1.17.4.1). Catalysed by ribonucleoside-diphosphate reductase alpha chain: nrdE; ribonucleoside-diphosphate reductase beta chain: nrdF.
Step 6: dCDP <=> dCTP. ATP + dCDP <=> ADP + dCTP (R02326, EC 2.7.4.6). Catalysed by nucleoside-diphosphate kinase: ndk.
Step 7: New starting compound: UDP <=> dUDP. dUDP + Thioredoxin disulfide + H2O <=> Thioredoxin + UDP (R02018, EC 1.17.4.1). Catalysed by ribonucleoside-diphosphate reductase alpha chain: nrdE; ribonucleoside-diphosphate reductase beta chain: nrdF.
Step 8: dUDP <=> dUTP. ATP + dUDP <=> ADP + dUTP (R02331, EC 2.7.4.6). Catalysed by nucleoside-diphosphate kinase: ndk.

Reaction sequence 2
Step 1: UDP <=> dUDP. Reaction R02018 (nrdE, nrdF), as in step 7 of reaction sequence 1.
Step 2: dUDP <=> dUTP. Reaction R02331 (ndk), as in step 8 of reaction sequence 1.
Step 3: dUTP => dUMP. dUTP + H2O <=> dUMP + Diphosphate (R02100, EC 3.6.1.23). Catalysed by dUTP diphosphatase: SAHV_1960.
Step 4: dUMP => dTMP. dUMP + 5,10-Methylenetetrahydrofolate <=> Dihydrofolate + dTMP (R02101, EC 2.1.1.45). Catalysed by thymidylate synthase: thyA (SAHV_1415).
Step 5: dTMP => dTDP. ATP + dTMP <=> ADP + dTDP (R02094, EC 2.7.4.9). Catalysed by dTMP kinase: tmk (SAHV_0479).
Step 6: dTDP <=> dTTP. ATP + dTDP <=> ADP + dTTP (R02093, EC 2.7.4.6). Catalysed by nucleoside-diphosphate kinase: ndk.

Reaction sequence 3
Step 1: IMP => Xanthosine 5'-phosphate. IMP + NAD+ + H2O <=> Xanthosine 5'-phosphate + NADH + H+ (R01130, EC 1.1.1.205). Catalysed by IMP dehydrogenase: guaB (SAHV_0387).
Step 2: Xanthosine 5'-phosphate => GMP. ATP + Xanthosine 5'-phosphate + Ammonia <=> AMP + Diphosphate + GMP (R01230, EC 6.3.5.2). Catalysed by GMP synthase (glutamine-hydrolysing): guaA (SAHV_0388). Alternatively: ATP + Xanthosine 5'-phosphate + L-Glutamine + H2O <=> AMP + Diphosphate + GMP + L-Glutamate (R01231, EC 6.3.5.2). Catalysed by GMP synthase (glutamine-hydrolysing): guaA.
Step 3: GMP <=> GDP. ATP + GMP <=> ADP + GDP (R00332, EC 2.7.4.8). Catalysed by guanylate kinase: gmk (SAHV_1199).
Step 4: GDP <=> GTP. ATP + GDP <=> ADP + GTP (R00330, EC 2.7.4.6). Catalysed by nucleoside-diphosphate kinase: ndk.

Reaction sequence 4
Step 1: UMP <=> UDP. ATP + UMP <=> ADP + UDP (R00158, EC 2.7.4.22). Catalysed by uridylate kinase: smbA (SAHV_1248).
Step 2: UDP <=> UTP. ATP + UDP <=> ADP + UTP (R00156, EC 2.7.4.6). Catalysed by nucleoside-diphosphate kinase: ndk.
Step 3: UTP => CTP. ATP + UTP + Ammonia <=> ADP + Orthophosphate + CTP (R00571, EC 6.3.4.2). Catalysed by CTP synthase: pyrG (SAHV_2111). Alternatively: ATP + UTP + L-Glutamine + H2O <=> ADP + Orthophosphate + CTP + L-Glutamate (R00573, EC 6.3.4.2). Catalysed by CTP synthase: pyrG.
Step 4: CTP <=> CDP. ATP + CDP <=> ADP + CTP (R00570, EC 2.7.4.6). Catalysed by nucleoside-diphosphate kinase: ndk.

Reaction sequence 5
Step 1: IMP => N6-(1,2-Dicarboxyethyl)-AMP. GTP + IMP + L-Aspartate <=> GDP + Orthophosphate + N6-(1,2-Dicarboxyethyl)-AMP (R01135, EC 6.3.4.4). Catalysed by adenylosuccinate synthase: purA (SAHV_0017).
Step 2: N6-(1,2-Dicarboxyethyl)-AMP => AMP. N6-(1,2-Dicarboxyethyl)-AMP <=> Fumarate + AMP (R01083, EC 4.3.2.2). Catalysed by adenylosuccinate lyase: purB (SAHV_1893).
Step 3: AMP <=> ADP. ATP + AMP <=> 2 ADP (R00127, EC 2.7.4.3). Catalysed by adenylate kinase: adk (SAHV_2213).
Step 4: ADP <=> ATP. ATP + NDP <=> ADP + Nucleoside triphosphate (R00331, EC 2.7.4.6). Catalysed by nucleoside-diphosphate kinase: ndk.

Further reactions
  Adenosine => Inosine. Adenosine + H2O <=> Inosine + Ammonia (R01560, EC 3.5.4.4). Catalysed by purine-nucleoside/S-methyl-5'-thioadenosine phosphorylase / adenosine deaminase: SAHV_1177.
  Inosine <=> Hypoxanthine. Inosine + Orthophosphate <=> Hypoxanthine + alpha-D-Ribose 1-phosphate (R01863, EC 2.4.2.1). Catalysed by purine-nucleoside phosphorylase: pnp (SAHV_0135), deoD (SAHV_2122); purine-nucleoside/S-methyl-5'-thioadenosine phosphorylase / adenosine deaminase: SAHV_1177.
  Guanosine <=> Guanine. Guanosine + Orthophosphate <=> Guanine + alpha-D-Ribose 1-phosphate (R02147, EC 2.4.2.1). Catalysed by purine-nucleoside phosphorylase: pnp, deoD; purine-nucleoside/S-methyl-5'-thioadenosine phosphorylase / adenosine deaminase: SAHV_1177.
  Adenine <=> AMP. AMP + Diphosphate <=> Adenine + 5-Phospho-alpha-D-ribose 1-diphosphate (R00190, EC 2.4.2.7). Catalysed by adenine phosphoribosyltransferase: apt (SAHV_1622).
  Hypoxanthine => IMP. IMP + Diphosphate <=> Hypoxanthine + 5-Phospho-alpha-D-ribose 1-diphosphate (R01132, EC 2.4.2.8). Catalysed by hypoxanthine phosphoribosyltransferase: SAHV_0507.
  GMP => IMP. IMP + Ammonia + NADP+ <=> GMP + NADPH + H+ (R01134, EC 1.7.1.7). Catalysed by GMP reductase: SAHV_1326.
  Deoxyguanosine => dGMP. ATP + Deoxyguanosine <=> ADP + dGMP (R01967, EC 2.7.1.113). Catalysed by deoxyguanosine kinase: SAHV_0555.
  Deoxyguanosine <=> Guanine. Deoxyguanosine + Orthophosphate <=> Guanine + 2-Deoxy-D-ribose 1-phosphate (R01969, EC 2.4.2.1). Catalysed by purine-nucleoside phosphorylase: pnp, deoD.
  Guanine => GMP. GMP + Diphosphate <=> Guanine + 5-Phospho-alpha-D-ribose 1-diphosphate (R01229, EC 2.4.2.22, 2.4.2.8). Catalysed by hypoxanthine phosphoribosyltransferase: SAHV_0507; xanthine phosphoribosyltransferase: xprT (SAHV_0385).
  dGMP <=> dGDP. ATP + dGMP <=> ADP + dGDP (R02090, EC 2.7.4.8). Catalysed by guanylate kinase: gmk.
  Uracil => UMP. UMP + Diphosphate <=> Uracil + 5-Phospho-alpha-D-ribose 1-diphosphate (R00966, EC 2.4.2.9). Catalysed by uracil phosphoribosyltransferase: upp (SAHV_2096); pyrimidine operon attenuation protein / uracil phosphoribosyltransferase: pyrR (SAHV_1188).
  Uridine => UMP. ATP + Uridine <=> ADP + UMP (R00964, EC 2.7.1.48). Catalysed by uridine kinase: udk (SAHV_1598).
  Uridine => UMP. GTP + Uridine <=> GDP + UMP (R00968, EC 2.7.1.48). Catalysed by uridine kinase: udk.
  Uridine <=> Uracil. Uridine + Orthophosphate <=> Uracil + alpha-D-Ribose 1-phosphate (R01876, EC 2.4.2.2). Catalysed by pyrimidine-nucleoside phosphorylase: pdp (SAHV_2120).
  Cytidine => CMP. ATP + Cytidine <=> ADP + CMP (R00513, EC 2.7.1.48). Catalysed by uridine kinase: udk.
  CMP <=> CDP. ATP + CMP <=> ADP + CDP (R00512, EC 2.7.4.25). Catalysed by CMP/dCMP kinase: cmk (SAHV_1466).
  Cytidine => CMP. GTP + Cytidine <=> GDP + CMP (R00517, EC 2.7.1.48). Catalysed by uridine kinase: udk.
  Cytidine => Uridine. Cytidine + H2O <=> Uridine + Ammonia (R01878, EC 3.5.4.5). Catalysed by cytidine deaminase: cdd (SAHV_1555).
  Cytidine <=> Cytosine. Cytidine + Orthophosphate <=> Cytosine + alpha-D-Ribose 1-phosphate (R02296, EC 2.4.2.2). Catalysed by pyrimidine-nucleoside phosphorylase: pdp.
  dCMP => dUMP. dCMP + H2O <=> dUMP + Ammonia (R01663, EC 3.5.4.12). Catalysed by dCMP deaminase: comEB (SAHV_1576).
  dUMP => dUDP. ATP + dUMP <=> ADP + dUDP (R02098, EC 2.7.4.9). Catalysed by dTMP kinase: tmk.
  Deoxyuridine => dUMP. ATP + Deoxyuridine <=> ADP + dUMP (R02099, EC 2.7.1.21). Catalysed by thymidine kinase: tdk (SAHV_2103).
  Deoxycytidine => dCMP. ATP + Deoxycytidine <=> ADP + dCMP (R01666, EC 2.7.1.74). Catalysed by deoxyadenosine/deoxycytidine kinase: SAHV_0554.
  dCMP <=> dCDP. ATP + dCMP <=> ADP + dCDP (R01665, EC 2.7.4.25). Catalysed by CMP/dCMP kinase: cmk.
  Deoxycytidine => Deoxyuridine. Deoxycytidine + H2O <=> Deoxyuridine + Ammonia (R02485, EC 3.5.4.5). Catalysed by cytidine deaminase: cdd.
  Thymidine => dTMP. ATP + Thymidine <=> ADP + dTMP (R01567, EC 2.7.1.21). Catalysed by thymidine kinase: tdk.
  Thymidine <=> Thymine. Thymidine + Orthophosphate <=> Thymine + 2-Deoxy-D-ribose 1-phosphate (R01570, EC 2.4.2.2). Catalysed by pyrimidine-nucleoside phosphorylase: pdp.
  Adenosine <=> Adenine. Adenosine + Orthophosphate <=> Adenine + alpha-D-Ribose 1-phosphate (R01561, EC 2.4.2.1). Catalysed by purine-nucleoside phosphorylase: pnp, deoD; purine-nucleoside/S-methyl-5'-thioadenosine phosphorylase / adenosine deaminase: SAHV_1177.
  Xanthine => Xanthosine 5'-phosphate. Xanthosine 5'-phosphate + Diphosphate <=> Xanthine + 5-Phospho-alpha-D-ribose 1-diphosphate (R02142, EC 2.4.2.22, 2.4.2.8). Catalysed by hypoxanthine phosphoribosyltransferase: SAHV_0507; xanthine phosphoribosyltransferase: xprT.
  Xanthosine <=> Xanthine. Xanthosine + Orthophosphate <=> Xanthine + alpha-D-Ribose 1-phosphate (R02297, EC 2.4.2.1). Catalysed by purine-nucleoside phosphorylase: pnp, deoD.
  ATP => dATP. ATP + Formate <=> dATP + CO2 + H2O (R11634, EC 1.1.98.6). Catalysed by ribonucleoside-triphosphate reductase (formate): nrdD (SAHV_2601).
  GTP => dGTP. GTP + Formate <=> dGTP + CO2 + H2O (R11633, EC 1.1.98.6). Catalysed by ribonucleoside-triphosphate reductase (formate): nrdD.
  UTP => dUTP. UTP + Formate <=> dUTP + CO2 + H2O (R11635, EC 1.1.98.6). Catalysed by ribonucleoside-triphosphate reductase (formate): nrdD.
  CTP => dCTP. CTP + Formate <=> dCTP + CO2 + H2O (R11636, EC 1.1.98.6). Catalysed by ribonucleoside-triphosphate reductase (formate): nrdD.
  XTP => Xanthosine 5'-phosphate. XTP + H2O <=> Xanthosine 5'-phosphate + Diphosphate (R02720, EC 3.6.1.66). Catalysed by XTP/dITP diphosphohydrolase: SAHV_1142.
  dIDP <=> dITP. ATP + dIDP <=> ADP + dITP (R03530, EC 2.7.4.6). Catalysed by nucleoside-diphosphate kinase: ndk.
  dITP => 2'-Deoxyinosine 5'-phosphate. dITP + H2O <=> 2'-Deoxyinosine 5'-phosphate + Diphosphate (R03531, EC 3.6.1.66). Catalysed by XTP/dITP diphosphohydrolase: SAHV_1142.
  Deoxyinosine <=> Hypoxanthine. Deoxyinosine + Orthophosphate <=> Hypoxanthine + 2-Deoxy-D-ribose 1-phosphate (R02748, EC 2.4.2.1). Catalysed by purine-nucleoside phosphorylase: pnp, deoD.
  IDP <=> ITP. ATP + IDP <=> ADP + ITP (R00722, EC 2.7.4.6). Catalysed by nucleoside-diphosphate kinase: ndk.
  dAMP <=> dADP. ATP + dAMP <=> ADP + dADP (R01547, EC 2.7.4.3). Catalysed by adenylate kinase: adk.
  Deoxyadenosine => dAMP. ATP + Deoxyadenosine <=> ADP + dAMP (R02089, EC 2.7.1.76). Catalysed by deoxyadenosine/deoxycytidine kinase: SAHV_0554.
  Deoxyadenosine <=> Adenine. Deoxyadenosine + Orthophosphate <=> Adenine + 2-Deoxy-D-ribose 1-phosphate (R02557, EC 2.4.2.1). Catalysed by purine-nucleoside phosphorylase: pnp, deoD.

This pathway is Nucleotide metabolism - Staphylococcus aureus subsp. aureus Mu3 (MRSA/hetero-VISA).
KEGG pathway saw01232
Class: Pathway map

Modules complete in this genome
  Adenine ribonucleotide biosynthesis, IMP => ADP,ATP (M00049)
  Guanine ribonucleotide biosynthesis, IMP => GDP,GTP (M00050)
  Pyrimidine ribonucleotide biosynthesis, UMP => UDP/UTP,CDP/CTP (M00052)
  Deoxyribonucleotide biosynthesis, ADP/GDP/CDP/UDP => dATP/dGTP/dCTP/dUTP (M00053)
  Pyrimidine deoxyribonucleotide biosynthesis, UDP => dTTP (M00938)
